EMBL GEMs Bacillus licheniformis DSM 13 ATCC 14580 ATCC 14580 DSM 13: Murein Biosynthesis
Organism: Bacillus licheniformis DSM 13 ATCC 14580 ATCC 14580 DSM 13
10 reactions and 5 genes.
The model file names no subsystems; reactions are grouped by the subsystem or pathway that their identifiers have in BiGG, VMH, KEGG or MetaCyc, so a group may be only a fragment of its pathway.

reaction | equation | compartment | EC | gene rule | PMID
Murein D,D-carboxypeptidase (murein5p3p) (periplasm) | H2O + Two linked disacharide pentapeptide and tripeptide murein units (uncrosslinked, middle of chain) => D-Alanine + Two linked disacharide tetrapeptide and tripeptide murein units (uncrosslinked, middle of chain) | periplasm | 3.4.16.4 | WP_003178106.1 or dacB | -
Murein polymerizing transglycosylase | 2 Undecaprenyl-diphospho-N-acetylmuramoyl-(N-acetylglucosamine)-L-ala-D-glu-meso-2,6-diaminopimeloyl-D-ala-D-ala [cytosol] => 2 H+ [cytosol] + 2 Undecaprenyl diphosphate [cytosol] + Two linked disacharide pentapeptide murein units (uncrosslinked, middle of chain) [periplasm] | several | - | SR852_RS16220 or SR852_RS05105 | -
Murein crosslinking transpeptidase 1A:(A2pm->D-ala) (periplasm) | Two linked disacharide pentapeptide murein units (uncrosslinked, middle of chain) => D-Alanine + Two disacharide linked murein units, pentapeptide crosslinked tetrapeptide (A2pm->D-ala) (middle of chain) | periplasm | - | SR852_RS17395 | -
Murein D,D-carboxypeptidase (murein5px4p) (periplasm) | H2O + Two disacharide linked murein units, pentapeptide crosslinked tetrapeptide (A2pm->D-ala) (middle of chain) => D-Alanine + Two disacharide linked murein units, tetrapeptide corsslinked tetrapeptide (A2pm->D-ala) (middle of chain) | periplasm | 3.4.16.4 | WP_003178106.1 or dacB | -
Murein crosslinking transpeptidase 1B:(A2pm->A2pm) (periplasm) | Two linked disacharide pentapeptide murein units (uncrosslinked, middle of chain) => D-Alanyl-D-alanine + Two disacharide linked murein units, pentapeptide corsslinked tripeptide (A2pm->A2pm) (middle of chain) | periplasm | - | SR852_RS17395 | -
Murein D,D-carboxypeptidase (murein5p5p) (periplasm) | H2O + Two linked disacharide pentapeptide murein units (uncrosslinked, middle of chain) => D-Alanine + Two linked disacharide pentapeptide and tetrapeptide murein units (uncrosslinked, middle of chain) | periplasm | 3.4.16.4 | WP_003178106.1 or dacB | -
Murein D,D-carboxypeptidase (murein5p4p) (periplasm) | H2O + Two linked disacharide pentapeptide and tetrapeptide murein units (uncrosslinked, middle of chain) => D-Alanine + Two linked disacharide tetrapeptide murein units (uncrosslinked, middle of chain) | periplasm | 3.4.16.4 | WP_003178106.1 or dacB | -
Murein polymerizing transglycosylase 2 (three linked units) | Undecaprenyl-diphospho-N-acetylmuramoyl-(N-acetylglucosamine)-L-ala-D-glu-meso-2,6-diaminopimeloyl-D-ala-D-ala [cytosol] + Two linked disacharide pentapeptide murein units (uncrosslinked, middle of chain) [periplasm] => H+ [cytosol] + Undecaprenyl diphosphate [cytosol] + Three linked disacharide pentapeptide murein units (uncrosslinked, middle of chain) [periplasm] | several | - | - | -
Murein crosslinking transpeptidase 1A:(A2pm->D-ala) (periplasm) | Three linked disacharide pentapeptide murein units (uncrosslinked, middle of chain) => 2 D-Alanine + Three disacharide linked murein units (pentapeptide crosslinked tetrapeptide (A2pm->D-ala) tetrapeptide corsslinked tetrapeptide (A2pm->D-ala)) (middle of chain) | periplasm | - | SR852_RS17395 | -
Murein D,D-carboxypeptidase (murein5px4px4p) (periplasm) | H2O + Three disacharide linked murein units (pentapeptide crosslinked tetrapeptide (A2pm->D-ala) tetrapeptide corsslinked tetrapeptide (A2pm->D-ala)) (middle of chain) => D-Alanine + Three disacharide linked murein units (tetrapeptide crosslinked tetrapeptide (A2pm->D-ala) & tetrapeptide corsslinked tetrapeptide (A2pm->D-ala)) (middle of chain) | periplasm | 3.4.16.4 | WP_003178106.1 or dacB | -

Genes: SR852_RS17395, WP_003178106.1, dacB, SR852_RS16220, SR852_RS05105